serotonin and melatonin biosynthesis in an organism or community that the file does not name
Subsystem of Mergem of draft translated to metanetx (mergem v1.1.0) (natJimenez/eukaryo_methods), a genome-scale metabolic model of an organism or community that the file does not name. It holds 3 reactions and 8 genes.
The model file names no subsystems; reactions are grouped by the subsystem or pathway that their identifiers have in BiGG, VMH, KEGG or MetaCyc, so a group may be only a fragment of its pathway.

1. tryptophan 5-monooxygenase
   (6R)-L-erythro-5,6,7,8-tetrahydrobiopterin + L-tryptophan + oxygen → 5-hydroxy-L-tryptophan + (6R)-4a-hydroxy-tetrahydrobiopterin  (cytosol)
   Genes: gp_EGV__NINE____THREE____THREE____ZERO____FIVE______FOUR____SIX______ONE__ or gp_EGW__ZERO____FIVE____ONE____FOUR____EIGHT______FOUR____SIX______ONE__ or gp_EGV__NINE____THREE____TWO____FOUR____TWO______FOUR____SIX______ONE__ or gp_EGW__ZERO____FIVE____ONE____FOUR____NINE______FOUR____SIX______ONE__

2. 5-hydroxy-L-tryptophan decarboxylase
   5-hydroxy-L-tryptophan + H+ → serotonin + CO2  (cytosol)
   Genes: gp_EGW__ZERO____SEVEN____SEVEN____THREE____ZERO______FOUR____SIX______ONE__ or gp_EGW__ZERO____FOUR____NINE____NINE____FIVE______FOUR____SIX______ONE__ or gp_EGW__ZERO____NINE____FOUR____FOUR____THREE______FOUR____SIX______ONE__

3. serotonin N-acetyltransferase
   acetyl-CoA + serotonin → H+ + coenzyme A + N-acetyl-serotonin  (cytosol)
   Genes: gp_EGW__ZERO____FOUR____SIX____NINE____THREE______FOUR____SIX______ONE__

Genes: gp_EGW__ZERO____SEVEN____SEVEN____THREE____ZERO______FOUR____SIX______ONE__, gp_EGW__ZERO____FOUR____NINE____NINE____FIVE______FOUR____SIX______ONE__, gp_EGW__ZERO____NINE____FOUR____FOUR____THREE______FOUR____SIX______ONE__, gp_EGW__ZERO____FOUR____SIX____NINE____THREE______FOUR____SIX______ONE__, gp_EGV__NINE____THREE____THREE____ZERO____FIVE______FOUR____SIX______ONE__, gp_EGW__ZERO____FIVE____ONE____FOUR____EIGHT______FOUR____SIX______ONE__, gp_EGV__NINE____THREE____TWO____FOUR____TWO______FOUR____SIX______ONE__, gp_EGW__ZERO____FIVE____ONE____FOUR____NINE______FOUR____SIX______ONE__